One subsystem of Escherichia_15 (cgj-tang/MAMBO_MCMC_run), a genome-scale metabolic model of Escherichia coli MS 21-1: 24 reactions and 20 genes.
The model file names no subsystems; reactions are grouped by the subsystem or pathway that their identifiers have in BiGG, VMH, KEGG or MetaCyc, so a group may be only a fragment of its pathway.

1. Uroporphyrinogen I carboxy-lyase, EC 4.1.1.37
   4 H+ + UroporphyrinogenI <-> 4 CO2 + CoproporphyrinogenI  (cytosol_0)
   Genes: fig|749527.3.peg.3433

2. ATP:cob(I)yrinic acid-a,c-diamide Cobeta-adenosyltransferase, EC 2.5.1.17
   ATP + H+ + Cob(I)yrinate diamide <-> Triphosphate + Adenosyl cobyrinate diamide  (cytosol_0)
   Genes: (fig|749527.3.peg.382) or (fig|749527.3.peg.2567)

3. ATP:cobinamide Cobeta-adenosyltransferase, EC 2.5.1.17
   ATP + H+ + Cobinamide <-> Triphosphate + Adenosyl cobinamide  (cytosol_0)
   Genes: (fig|749527.3.peg.2567) or (fig|749527.3.peg.382)

4. Adenosyl cobinamide kinase, EC 2.7.1.156
   ATP + Adenosyl cobinamide <-> ADP + H+ + Adenosyl cobinamide phosphate  (cytosol_0)
   Genes: (fig|749527.3.peg.1425) or (fig|749527.3.peg.4061)

5. Adenosyl cobinamide phosphate guanyltransferase, EC 2.7.7.62
   GTP + Adenosyl cobinamide phosphate <-> PPi + H+ + Adenosylcobinamide-GDP  (cytosol_0)
   Genes: fig|749527.3.peg.1425

6. Adenosylcobalamin 5'-phosphate synthase, EC 2.7.8.26
   alpha-Ribazole + Adenosylcobinamide-GDP <-> H+ + GMP + Calomide  (cytosol_0)
   Genes: fig|749527.3.peg.1424

7. rxn04413, EC 2.7.1.156
   GTP + Adenosyl cobinamide <-> GDP + H+ + Adenosyl cobinamide phosphate  (cytosol_0)
   Genes: (fig|749527.3.peg.1425) or (fig|749527.3.peg.4061)

8. 5 aminolevulinate hydro lyase adding 5 aminolevulinate and cyclizing porphobilinogen forming, EC 4.2.1.24
   2 5-Aminolevulinate -> 2 H2O + H+ + Porphobilinogen  (cytosol_0)
   Genes: fig|749527.3.peg.1274

9. porphobilinogen 4 2 carboxyethyl 3 carboxymethylpyrrol 2 ylmethyltransferase hydrolysing, EC 2.5.1.61, 4.3.1.8
   H2O + 4 Porphobilinogen -> 4 NH3 + Hydroxymethylbilane  (cytosol_0)
   Genes: fig|749527.3.peg.4503

10. Hydroxymethylbilane hydro-lyase(cyclizing), EC 4.2.1.75
   Hydroxymethylbilane <-> H2O + UroporphyrinogenIII  (cytosol_0)
   Genes: (fig|749527.3.peg.4504) or (fig|749527.3.peg.2524)

11. Uroporphyrinogen-III carboxy-lyase, EC 4.1.1.37
   4 H+ + UroporphyrinogenIII <-> 4 CO2 + CoproporphyrinogenIII  (cytosol_0)
   Genes: fig|749527.3.peg.3433

12. coproporphyrinogen III S adenosyl L methionine oxidoreductasedecarboxylating, EC 1.3.98.3, 1.3.99.22
   2 S-Adenosyl-L-methionine + CoproporphyrinogenIII <-> 2 CO2 + 2 L-Methionine + ProtoporphyrinogenIX + 2 5'-Deoxyadenosine  (cytosol_0)
   Genes: fig|749527.3.peg.1925

13. Coproporphyrinogen:oxygen oxidoreductase(decarboxylating), EC 1.3.3.3
   O2 + 2 H+ + CoproporphyrinogenIII <-> 2 H2O + 2 CO2 + ProtoporphyrinogenIX  (cytosol_0)
   Genes: fig|749527.3.peg.4803

14. precorrin-8X methylmutase, EC 5.4.1.2, 5.4.99.60
   2 H+ + Cobalt-precorrin 8 <-> Cobyrinate  (cytosol_0)
   Genes: fig|749527.3.peg.2606

15. Fe(II):oxygen oxidoreductase, EC 1.16.3.1
   O2 + 4 H+ + 4 Fe2+ <-> 2 H2O + 4 fe3  (cytosol_0)
   Genes: fig|749527.3.peg.4383

16. Nicotinate nucleotide dimethylbenzimidazole phospho D ribosyltransferase, EC 2.4.2.21
   Nicotinate ribonucleotide + Dimethylbenzimidazole <-> H+ + Niacin + alpha-Ribazole 5'-phosphate  (cytosol_0)
   Genes: fig|749527.3.peg.1423

17. alpha-ribazole 5-phosphate phosphatase, EC 3.1.3.73
   H2O + alpha-Ribazole 5'-phosphate -> Phosphate + alpha-Ribazole  (cytosol_0)
   Genes: fig|749527.3.peg.2644

18. Precorrin 8X 11,12-methylmutase, EC 5.4.1.2, 5.4.99.61
   3 H+ + Precorrin 8 <-> Hydrogenobyrinate  (cytosol_0)
   Genes: fig|749527.3.peg.2606

19. protoheme ferro lyase protoporphyrin forming, EC 4.99.1.1
   Protoporphyrin + Fe2+ <-> Heme + 2 H+  (cytosol_0)
   Genes: fig|749527.3.peg.716

20. protoheme IX farnesyltransferase, EC 2.5.1.-
   H2O + Heme + Farnesyldiphosphate <-> PPi + H+ + hemeO  (cytosol_0)
   Genes: fig|749527.3.peg.1881

21. S-Adenosyl-L-methionine:uroporphyrin-III C-methyltransferase, EC 1.3.1.76
   NAD + Precorrin 2 -> NADH + 2 H+ + Sirohydrochlorin  (cytosol_0)
   Genes: unknown gene

22. S-Adenosyl-L-methionine:uroporphyrin-III C-methyltransferase, EC 4.99.1.4
   Sirohydrochlorin + Fe2+ -> 2 H+ + Siroheme  (cytosol_0)
   Genes: unknown gene

23. L-Glutamate:tRNA(Glu) ligase (AMP-forming), EC 6.1.1.17, 6.1.1.24
   ATP + L-Glutamate + tRNA-Glu -> PPi + AMP + H+ + L-Glutamyl-tRNA-Glu  (cytosol_0)
   Genes: fig|749527.3.peg.4838

24. L glutamate semialdehyde NADP oxidoreductaseL glutamyl tRNAGlu forming, EC 1.2.1.70
   NADPH + H+ + L-Glutamyl-tRNA-Glu <-> NADP + L-Glutamate1-semialdehyde + tRNA-Glu  (cytosol_0)
   Genes: fig|749527.3.peg.4118

Genes: fig|749527.3.peg.3433, fig|749527.3.peg.4503, fig|749527.3.peg.4504, fig|749527.3.peg.2524, fig|749527.3.peg.382, fig|749527.3.peg.2567, fig|749527.3.peg.4838, fig|749527.3.peg.1274, fig|749527.3.peg.1425, fig|749527.3.peg.4061, fig|749527.3.peg.2606, fig|749527.3.peg.1925, fig|749527.3.peg.1881, fig|749527.3.peg.2644, fig|749527.3.peg.4803, fig|749527.3.peg.1424, fig|749527.3.peg.4383, fig|749527.3.peg.1423, fig|749527.3.peg.4118, fig|749527.3.peg.716

Subsystem: Porphyrin and chlorophyll metabolism